Cardiolipin Biosynthesis CL(14:1(11Z)/16:1(11Z)/18:1(11Z)/20:0) (PW010111)

Organism: Saccharomyces cerevisiae S288C
Source: YMDB

Reactions of these enzymes among the pathway's metabolites:
1. PA(14:1(11Z)/16:1(11Z)) + Hydrogen Ion + Cytidine triphosphate => Pyrophosphate + CDP-DG(14:1(11Z)/16:1(11Z)); enzyme: Phosphatidate cytidylyltransferase (CDS1), Phosphatidate cytidylyltransferase, mitochondrial (TAM41)
2. CDP-DG(14:1(11Z)/16:1(11Z)) + Glycerol 3-phosphate => PGP(14:1(11Z)/16:1(11Z)) + Hydrogen Ion + Cytidine monophosphate; enzyme: CDP-diacylglycerol--glycerol-3-phosphate 3-phosphatidyltransferase (PGS1)
3. PGP(14:1(11Z)/16:1(11Z)) + Water => Phosphate + PG(14:1(11Z)/16:1(11Z)); enzyme: Phosphatidylglycerophosphatase GEP4, mitochondrial (GEP4)
4. PG(14:1(11Z)/16:1(11Z)) + CDP-DG(18:1(11Z)/20:0) => Cytidine monophosphate + Hydrogen Ion + CL(14:1(11Z)/16:1(11Z)/18:1(11Z)/20:0); enzyme: Cardiolipin synthase (CRD1)
5. CL(14:1(11Z)/16:1(11Z)/18:1(11Z)/20:0) => 1-MLCL(0:0/16:0/16:0/16:0); enzyme: Cld1p (N1P9W4)
6. 2-MLCL(16:0/16:0/16:0/0:0) => CL(14:1(11Z)/16:1(11Z)/18:1(11Z)/20:0); enzyme: Taz1p (N1NWI7)

Proteins:
Probable 1-acyl-sn-glycerol-3-phosphate acyltransferase (SLC1, YDL052C, P33333); Glycerol-3-phosphate O-acyltransferase 1 (GPT1, YBL011W, P32784); Glycerol-3-phosphate O-acyltransferase 2 (GPT2, YKR067W, P36148); Lysophospholipid acyltransferase (ALE1, YOR175C, Q08548); CDP-diacylglycerol--glycerol-3-phosphate 3-phosphatidyltransferase (PGS1, YCL004W, P25578); Phosphatidate cytidylyltransferase (CDS1, YBR029C, P38221); Cardiolipin synthase (CRD1, YDL142C, Q07560); Lipase 5 (TGL5, YOR081C, Q12043); Lipase 4 (TGL4, YKR089C, P36165); Phosphatidylglycerophosphatase GEP4, mitochondrial (GEP4, YHR100C, P38812); Taz1p (N1NWI7); Cld1p (N1P9W4); Mitochondrial distribution and morphology protein 35 (MDM35, YKL053C-A, O60200); Mitochondrial distribution and morphology protein 10 (MDM10, YAL010C, P18409); Maintenance of mitochondrial morphology protein 1 (MMM1, YLL006W, P41800); Mitochondrial distribution and morphology protein 34 (MDM34, YGL219C, P53083); Phosphatidate cytidylyltransferase, mitochondrial (TAM41, YGR046W, P53230); Protein UPS1, mitochondrial (UPS1, YLR193C, Q05776); Lysophosphatidic acid:oleoyl-CoA acyltransferase 1 (LOA1, YPR139C, Q06508); Mitochondrial distribution and morphology protein 12 (MDM12, YOL009C, Q92328)

Metabolites:
Coenzyme A; Glycerol 3-phosphate; Pyrophosphate; LPA(16:0/0:0); Cytidine triphosphate; Palmityl-CoA; Dihydroxyacetone phosphate; Cytidine monophosphate; NADPH; NADP; hexadec-2-enoyl-CoA; palmitoyl-CoA; hydron; water; phosphate; PA(16:0/16:1(9Z)); CL(14:1(11Z)/16:1(11Z)/18:1(11Z)/20:0); 1-MLCL(0:0/16:0/16:0/16:0); 2-MLCL(16:0/16:0/16:0/0:0); CDP-DG(14:1(11Z)/16:1(11Z)); CDP-DG(18:1(11Z)/20:0); PA(14:1(11Z)/16:1(11Z)); PGP(14:1(11Z)/16:1(11Z)); PG(14:1(11Z)/16:1(11Z)); Glycerone phosphate